Tetrahydrobiopterin metabolism in Escherichia coli str K 12 substr MG1655
Subsystem of AGORA2 Escherichia coli str K 12 substr MG1655, a genome-scale metabolic model of Escherichia coli str K 12 substr MG1655, version 2.01. It holds 3 reactions and 2 genes.

1. 6, 7-Dihydropteridine Reductase (DHPR), EC 1.5.1.34
   6,7-dihydrobiopterin + H+ + NADH => NAD+ + 5,6,7,8-tetrahydrobiopterin  (cytosol)
   Genes: 511145.12.peg.602
   MetaNetX MNXR97436

2. GTP Cyclohydrolase I (GTPCI), EC 3.5.4.16
   GTP + H2O => 7,8-dihydroneopterin 3-triphosphate(4-) + Formate + H+  (cytosol)
   Genes: 511145.12.2237_1.peg
   Rhea 17476; KEGG R00424; MetaNetX MNXR100453

3. NADPH:6, 7-Dihydropteridine Oxidoreductase Ec:1.5.1.34 (r0398)
   6,7-dihydrobiopterin + H+ + NADPH => NADP+ + 5,6,7,8-tetrahydrobiopterin  (cytosol)
   Genes: 511145.12.peg.602
   MetaNetX MNXR105334